76859.52 (emmamglass/PATHGENN), a genome-scale metabolic model of Fusobacterium animalis: subsystems with one or two reactions
The model file names no subsystems; reactions are grouped by the subsystem or pathway that their identifiers have in BiGG, VMH, KEGG or MetaCyc, so a group may be only a fragment of its pathway.
Gene identifiers with a prefix, such as fne:FSDG_02008, appear to be sequence matches in KEGG and can belong to other species.

Xylene degradation
1. Propanal:Nad+ Oxidoreductase (Coa-Acylating), EC 1.2.1.-, 1.2.1.87
   CoA + Propanal + NAD <=> NADH + Propionyl-CoA + H+  (cytosol)
   Genes: fne:FSDG_02008

molybdenum cofactor biosynthesis
1. Adenylyl-Molybdopterin:Molybdate Molybdate Transferase (Amp-Forming), EC 2.10.1.1
   Molybdate + 5'-O-{[({[(5aR,8R,9aR)-2-amino-4-oxo-6-sulfanyl-7-sulfido-3,5,5a,8,9a,10-hexahydro-4H-pyrano[3,2-g]pteridin-8-yl]methoxy}phosphinato)oxy]phosphinato}adenosine + H+ <=> Mo-molybdopterin + H2O + AMP  (cytosol)
   Genes: aai:AARI_04680 or iva:Isova_2221

Limonene and pinene degradation
1. Perillyl-alcohol:NAD+ oxidoreductase, EC 1.1.1.144
   Perillyl alcohol + NAD <=> Perillaldehyde + NADH + H+  (cytosol)
   Genes: ag:AAC25032
2. Aldehyde:NAD+ oxidoreductase, EC 1.2.1.3
   Perillaldehyde + H2O + NAD <=> Perillic acid + NADH + 2 H+  (cytosol)
   Genes: fus:HMPREF0409_00162

Cyanoamino acid metabolism
1. (5-Glutamyl)-peptide:amino-acid 5-glutamyltransferase, EC 2.3.2.2
   L-3-Cyanoalanine + L-Glutamate <=> gamma-Glutamyl-beta-cyanoalanine + H2O  (cytosol)
   Genes: hpaz:K756_11830 or fnu:FN0941 or fnt:HMPREF0405_00895

superpathway of (Kdo)2-lipid A biosynthesis
1. D-Arabinose-5-Phosphate Aldose-Ketose-Isomerase, EC 5.3.1.13
   D-Ribulose5-phosphate <=> D-Arabinose5-phosphate  (cytosol)
   Genes: fus:HMPREF0409_00610

Biosynthesis of unsaturated fatty acids
1. rxn07573, EC 1.1.1.-
   3-Oxostearoyl-CoA + NADPH + H+ <=> 3-Hydroxystearoyl-CoA + NADP  (cytosol)
   Genes: fus:HMPREF0409_02367 or cyh:Cyan8802_2434 or tam:Theam_0393

cyanate degradation
1. Carbonic acid hydro-lyase, EC 4.2.1.1
   H+ + H2CO3 <=> H2O + CO2  (cytosol)
   Genes: aza:AZKH_0511

Geraniol degradation
1. 3-Hydroxy-3-(4-Methylpent-3-En-1-Yl)Glutaryl-Coa Acetate-Lyase (7-Methyl-3-Oxooct-6-Enoyl-Coa-Forming), EC 4.1.3.26, 4.1.3.4
   3-Hydroxy-3-(4-methylpent-3-en-1-yl)glutaryl-CoA <=> 7-Methyl-3-oxo-6-octenoyl-CoA + Acetate  (cytosol)
   Genes: bprs:CK3_33760

Synthesis and degradation of ketone bodies
1. Hydroxymethylglutaryl Coenzyme A Lyase, EC 4.1.3.4
   HMG-CoA => Acetoacetate + Acetyl-CoA  (cytosol)
   Genes: bprs:CK3_33760

Phosphonate and phosphinate metabolism
1. (2-Aminoethyl)phosphonate:pyruvate aminotransferase, EC 2.6.1.37
   Ciliatine + Pyruvate <=> Phosphonoacetaldehyde + L-Alanine  (cytosol)
   Genes: tum:CBW65_12685

Styrene degradation
1. Acrylamidase, EC 3.5.1.4
   Acrylamide + H2O => NH3 + Acrylate  (cytosol)
   Genes: vei:Veis_0353 or lagg:B0E33_10030
2. rxn03799, EC 2.8.3.12
   Acrylate + Acetyl-CoA <=> Acrylyl-CoA + Acetate  (cytosol)
   Genes: fus:HMPREF0409_01247 or fus:HMPREF0409_01248

citrate lyase activation
1. Atp:3'-Dephospho-Coa 5-Triphosphoribosyltransferase, EC 2.4.2.52, 2.7.8.25
   Dephospho-CoA + ATP <=> 2'-(5''-triphosphoribosyl)-3'-dephospho-CoA + Adenine  (cytosol)
   Genes: auh:AWM75_07060 or fne:FSDG_01366 or cso:CLS_26930

Kdo transfer to lipid IVA III (Chlamydia)
1. Cmp-3-Deoxy-D-Manno-Oct-2-Ulosonate:(Kdo)2-Lipid Iva 3-Deoxy-D-Manno-Oct-2-Ulosonate Transferase [(2->8) Glycosidic Bond-Forming], EC 2.4.99.14
   CMP-KDO + kdo2-lipid iva <=> Kdo3-lipid IVA + CMP + H+  (cytosol)
   Genes: hor:Hore_18890 or hhl:Halha_2401 or aace:A0U92_05830

C5-Branched dibasic acid metabolism
1. L-threo-3-Methylaspartate carboxy-aminomethylmutase, EC 5.4.99.1
   L-threo-3-Methylaspartate <=> L-Glutamate  (cytosol)
   Genes: fus:HMPREF0409_01381 or fus:HMPREF0409_01383

superpathway of seleno-compound metabolism
1. O3-Acetyl-L-serine acetate-lyase (adding hydrogen sulfide), EC 2.5.1.47
   O-Acetyl-L-serine + Selenide <=> Selenocysteine + Acetate  (cytosol)
   Genes: fus:HMPREF0409_00920 or fus:HMPREF0409_02231 or fnc:HMPREF0946_00515

Phenylpropanoid biosynthesis
1. S-Adenosyl-L-Methionine:Caffeoyl-Coa 3-O-Methyltransferase, EC 2.1.1.104
   5-Hydroxyferuloyl-CoA + S-Adenosyl-L-methionine <=> Sinapoyl-CoA + S-Adenosyl-homocysteine + H+  (cytosol)
   Genes: fnu:FN0314

glycerol degradation V
1. Phosphoenolpyruvate:glycerone phosphotransferase, EC 2.7.1.121
   Glycerone + Phosphoenolpyruvate => Pyruvate + Glycerone-phosphate  (cytosol)
   Genes: serm:CLM71_17180 or cug:C1N91_08300 or fnt:HMPREF0405_01389 or fus:HMPREF0409_01364 or aja:AJAP_06325 or fus:HMPREF0409_01363

Carbon fixation in photosynthetic organisms
1. Transketolase, Putative, EC 2.2.1.1
   D-fructose-6-phosphate + Glyceraldehyde3-phosphate <=> D-Xylulose5-phosphate + D-Erythrose4-phosphate  (cytosol)
   Genes: fus:HMPREF0409_01205 or fus:HMPREF0409_01204
2. Sedoheptulose 1,7-Bisphosphate D-Glyceraldehyde-3-Phosphate-Lyase, EC 4.1.2.-, 4.1.2.13
   D-Erythrose4-phosphate + Glycerone-phosphate <=> Sedoheptulose 1,7-bisphosphate  (cytosol)
   Genes: fne:FSDG_00042

Aminoacyl-tRNA biosynthesis
1. Glu-Trna(Gln):L-Glutamine Amido-Ligase(Adp-Forming), EC 6.3.5.7
   Glu-tRNA(Gln) + H2O + ATP + L-Glutamine <=> Gln-tRNA(Gln) + ADP + Phosphate + L-Glutamate + H+  (cytosol)
   Genes: fus:HMPREF0409_00826 or fne:FSDG_00364 or ere:EUBREC_1168 or fne:FSDG_00365
2. Asp-tRNA(Asn):L-glutamine amido-ligase (ADP-forming), EC 6.3.5.6
   Asn-tRNA(Asn) + ADP + Phosphate + L-Glutamate + 2 H+ <=> Asp-tRNA(Asn) + H2O + ATP + L-Glutamine  (cytosol)
   Genes: fus:HMPREF0409_00826 or fne:FSDG_00364 or ere:EUBREC_1168 or fne:FSDG_00365

N-Glycan biosynthesis
1. GDPmannose:dolichyl-phosphate O-beta-D-mannosyltransferase, EC 2.4.1.83
   GDP-mannose + Dolichyl phosphate + H+ <=> Dolichyl phosphate D-mannose + GDP  (cytosol)
   Genes: pprt:ET464_05240 or fnu:FN1094

Polyketide sugar unit biosynthesis
1. Dtdp-3-Amino-3,4,6-Trideoxy-D-Glucose:2-Oxoglutarate Aminotransferase, EC 2.6.1.-
   dTDP-3-oxo-4,6-dideoxy-D-glucose + L-Glutamate <=> dTDP-3-amino-3,4,6-trideoxy-D-glucose + 2-Oxoglutarate  (cytosol)
   Genes: sen:SACE_0734

Carotenoid biosynthesis
1. Lycopene Beta-Cyclase, EC 5.5.1.19
   Lycopene => gamma-Carotene  (cytosol)
   Genes: ava:Ava_4521
2. Zeaxanthin Glucosyltransferase, EC 2.4.1.276
   Zeaxanthin + 2 UDP-glucose <=> Zeaxanthin diglucoside + 2 UDP  (cytosol)
   Genes: jda:BW727_101970

Butirosin and neomycin biosynthesis
1. FMNH2:NAD+ oxidoreductase, EC 1.5.1.-, 1.5.1.29, 1.5.1.39
   NAD + FMNH2 <=> NADH + FMN + H+  (cytosol)
   Genes: ceu:A7L45_20090
2. FMN reductase, EC 1.5.1.-, 1.5.1.29, 1.5.1.38
   NADPH + FMN + H+ <=> NADP + FMNH2  (cytosol)
   Genes: ceu:A7L45_20090 or spoa:EQM13_06380

D-Alanine metabolism
1. ALAR, EC 5.1.1.1
   L-Alanine <=> D-Alanine  (cytosol)
   Genes: fne:FSDG_01050 or fus:HMPREF0409_01576
2. ALAALAr, EC 6.3.2.4
   ATP + 2 D-Alanine => ADP + Phosphate + H+ + Ala-Ala  (cytosol)
   Genes: fnc:HMPREF0946_01137

Biosynthesis of ansamycins
1. 1-deoxy-1-imino-D-erythrose 4-phosphate synthase, EC 2.2.1.1
   Aminofructose 6-phosphate + ribose-5-phosphate <=> Iminoerythrose 4-phosphate + Sedoheptulose7-phosphate  (cytosol)
   Genes: fus:HMPREF0409_01205 or fus:HMPREF0409_01204

Caprolactam degradation
1. N-cyclohexylformamide hydro-lyase, EC 4.2.1.103
   N-Cyclohexylformamide + H+ <=> Cyclohexyl isocyanide + H2O  (cytosol)
   Genes: lpak:GDS87_02230 or aalg:AREALGSMS7_03657

acetyl-CoA fermentation to butanoate II
1. (S)-3-Hydroxybutanoyl-CoA:NADP+ oxidoreductase, EC 1.1.1.157, 1.1.1.36
   3-Hydroxybutanoyl-CoA + NADP <=> NADPH + H+ + Acetoacetyl-CoA  (cytosol)
   Genes: fus:HMPREF0409_00745

Penicillin and cephalosporin biosynthesis
1. Cephalosporin-C acetylhdrolase, EC 3.1.1.41
   Cephalosporin C + H2O <=> Deacetylcephalosporin C + Acetate + H+  (cytosol)
   Genes: bae:BATR1942_20230

Steroid degradation
1. Cholesterol:Nad+ 3-Oxidoreductase, EC 1.1.1.145, 5.3.3.1
   Cholesterol + NAD <=> Cholestenone + NADH + H+  (cytosol)
   Genes: kbs:EPA93_33540

Steroid hormone biosynthesis
1. Estrone 3-sulfate sulfohydrolase, EC 3.1.6.1, 3.1.6.2
   Estrone 3-sulfate + H2O => Estrone + Sulfate + H+  (cytosol)
   Genes: vir:X953_15095

trehalose degradation I (low osmolarity)
1. R06113, EC 3.2.1.122, 3.2.1.93
   H2O + Trehalose 6-phosphate <=> beta-D-Glucose + beta-D-Glucose 6-phosphate  (cytosol)
   Genes: elp:P12B_c3817

Metabolism of xenobiotics by cytochrome P450
1. Trichloroethanol:NAD+ oxidoreductase, EC 1.1.1.1
   Chloral hydrate + NADH + H+ <=> Trichloroethanol + H2O + NAD  (cytosol)
   Genes: thl:TEH_10190

Naphthalene degradation
1. Alcohol:Nad+ Oxidoreductase, EC 1.1.1.1
   (2-Naphthyl)methanol + NAD <=> 2-Naphthaldehyde + NADH + H+  (cytosol)
   Genes: thl:TEH_10190
2. 1-Hydroxymethylnaphthalene:Nad+ Oxidoreductase, EC 1.1.1.1
   1-Naphthalenemethanol + NAD <=> 1-Naphthaldehyde + NADH + H+  (cytosol)
   Genes: thl:TEH_10190

Retinol metabolism
1. Retinol Dehydrogenase, EC 1.1.1.1, 1.1.1.105
   Retinol + NAD <=> Retinal + NADH + H+  (cytosol)
   Genes: thl:TEH_10190

Arachidonic acid metabolism
1. Glutathione: 15-HPETE oxidoreductase, EC 1.11.1.9
   15(S)-HPETE + 2 GSH => 15(S)-HETE + H2O + Oxidized glutathione  (cytosol)
   Genes: pfae:AJGP001_16555 or fne:FSDG_01818
2. Glutathione: 5-HPETE oxidoreductase, EC 1.11.1.9
   5(S)-HPETE + 2 GSH => 5-HETE + H2O + Oxidized glutathione  (cytosol)
   Genes: pfae:AJGP001_16555 or fne:FSDG_01818

Fatty acid elongation
1. Acetyl-Coa C-Acyltransferase, Putative / 3-Ketoacyl-Coa Thiolase, Putative, EC 2.3.1.16, 2.3.1.9
   Acetyl-CoA + Butyryl-CoA <=> 3-Oxohexanoyl-CoA + CoA  (cytosol)
   Genes: fus:HMPREF0409_02366

L-isoleucine biosynthesis II
1. rxn43048_c, EC 1.1.1.383
   NAD(P)+ + 2,3-Dihydroxy-3-methylvalerate <=> NADH-P-OR-NOP + H+ + 2-Aceto-2-hydroxybutanoate  (cytosol)

nitrite-dependent anaerobic methane oxidation
1. R09996
   2 NO <=> O2 + N2  (cytosol)

pyrimidine deoxyribonucleotides de novo biosynthesis II
1. RXN0-724
   Reduced-flavodoxins + UTP + 2 H+ <=> Oxidized-flavodoxins + H2O + dUTP  (cytosol)

L-lysine fermentation to acetate and butanoate
1. R125-RXN, EC 2.3.1.247
   Acetyl-CoA + (S)-5-Amino-3-oxohexanoate <=> Acetoacetate + 3-Aminobutanoyl-CoA  (cytosol)

superpathway of branched chain amino acid biosynthesis
1. rxn45899_c
   L-Threonine <=> H2O + 2-Aminobut-2-enoate  (cytosol)

nitrogen fixation II (flavodoxin)
1. Reduced Flavodoxin:Dinitrogen Oxidoreductase (Atp-Hydrolysing), EC 1.19.6.1
   H2O + ATP + 7 H+ + N2 + 6 Reduced-flavodoxins <=> ADP + Phosphate + 2 NH3 + 6 Oxidized-flavodoxins  (cytosol)

nitrate reduction V (assimilatory)
1. Nitrite reductase (NAD(P)H), EC 1.7.1.4
   4 H+ + Nitrite + 3 NADH-P-OR-NOP <=> 2 H2O + NH3 + 3 NAD(P)+  (cytosol)

pyoverdine I biosynthesis
1. rxn42091_c
   2 N5-formyl-N5-hydroxy-L-ornithine + 11 ATP + L-Glutamate + L-Lysine + L-Arginine + 2 L-Serine + L-Tyrosine + 2 L-Threonine + L-2,4-Diaminobutyrate <=> ferribactin + H2O + 11 PPi + 11 AMP + 22 H+  (cytosol)
2. RXN-11126
   2 N5-formyl-N5-hydroxy-L-ornithine + L-Glutamate + L-Lysine + L-Arginine + 2 L-Serine + L-Tyrosine + 2 L-Threonine + L-2,4-Diaminobutyrate <=> ferribactin + 12 H2O  (cytosol)

iron reduction and absorption
1. RXN-9458.ce
   2 Fe2+ [extracellular] <=> 2 Fe2+ [cytosol]

nitrate reduction I (denitrification)
1. nitrate transport in via nitrite antiport
   Nitrite [extracellular] + Nitrate [extracellular] <=> Nitrite [cytosol] + Nitrate [cytosol]

nitrate reduction II (assimilatory)
1. Ferredoxin-Nitrite Reductase, EC 1.7.7.1
   2 H2O + NH3 + 6 Oxidized-ferredoxins <=> 7 H+ + Nitrite + 6 Reduced-ferredoxins  (cytosol)

hydrogen production I
1. bifurcating [FeFe] hydrogenase, EC 1.12.1.4
   NAD + 2 H2 + 2 Oxidized-ferredoxins <=> NADH + 3 H+ + 2 Reduced-ferredoxins  (cytosol)